626932.0 (lanl/friendlyNets): Pyrimidine metabolism
Organism: Alistipes indistinctus
50 reactions and 28 genes.
The model file names no subsystems; reactions are grouped by the subsystem or pathway that their identifiers have in BiGG, VMH, KEGG or MetaCyc, so a group may be only a fragment of its pathway.

1. ATP:CMP phosphotransferase (rxn00364_c0), EC 2.7.4.14, 2.7.4.25
   ATP + CMP + H+ ⇌ ADP + CDP  (cytosol)
   Genes: BCG54142.1

2. ATP:CDP phosphotransferase (rxn00409_c0), EC 2.7.4.6
   ATP + CDP → ADP + CTP  (cytosol)

3. 2'-Deoxyuridine 5'-triphosphate:oxydized-thioredoxin 2'-oxidoreductase (rxn05235_c0), EC 1.17.4.2
   trdrd + CTP → trdox + H2O + dCTP  (cytosol)
   Genes: BCG53912.1

4. dCTP:cytidine 5'-phosphotransferase (rxn01705_c0), EC 2.7.1.48
   dCTP + Cytidine ⇌ CMP + H+ + dCDP  (cytosol)
   Genes: BCG53265.1 or BCG55225.1

5. ATP:dCMP phosphotransferase (rxn01219_c0), EC 2.7.4.14, 2.7.4.25
   dCMP + ATP + H+ ⇌ dCDP + ADP  (cytosol)
   Genes: BCG54142.1

6. dCTP:uridine 5'-phosphotransferase (rxn01674_c0), EC 2.7.1.48
   Uridine + dCTP ⇌ H+ + UMP + dCDP  (cytosol)
   Genes: BCG53265.1 or BCG55225.1

7. dATP:uridine 5'-phosphotransferase (rxn01129_c0), EC 2.7.1.48
   dATP + Uridine ⇌ dADP + H+ + UMP  (cytosol)
   Genes: BCG53265.1 or BCG55225.1

8. Uridine 5'-monophosphate phosphohydrolase (rxn00708_c0), EC 3.1.3.5
   H2O + UMP → Phosphate + Uridine  (cytosol)
   Genes: BCG54739.1 or BCG54203.1 or BCG54193.1

9. dTTP:uridine 5'-phosphotransferase (rxn01516_c0), EC 2.7.1.48
   Uridine + TTP → H+ + UMP + dTDP  (cytosol)
   Genes: BCG53265.1 or BCG55225.1

10. dGTP:uridine 5'-phosphotransferase (rxn01370_c0), EC 2.7.1.48
   dGTP + Uridine ⇌ H+ + UMP + dGDP  (cytosol)
   Genes: BCG53265.1 or BCG55225.1

11. ATP:UMP phosphotransferase (rxn00119_c0), EC 2.7.4.14, 2.7.4.22, 2.7.4.4
   ATP + H+ + UMP ⇌ ADP + UDP  (cytosol)
   Genes: BCG54128.1

12. dUTP:uridine 5'-phosphotransferase (rxn01679_c0), EC 2.7.1.48
   Uridine + dUTP ⇌ H+ + UMP + dUDP  (cytosol)
   Genes: BCG53265.1 or BCG55225.1

13. ITP:uridine 5'-phosphotransferase (rxn00715_c0), EC 2.7.1.48
   ITP + Uridine ⇌ H+ + IDP + UMP  (cytosol)
   Genes: BCG55225.1

14. ITP:cytidine 5'-phosphotransferase (rxn00707_c0), EC 2.7.1.48
   ITP + Cytidine ⇌ IDP + CMP + H+  (cytosol)
   Genes: BCG55225.1

15. dUTP:cytidine 5'-phosphotransferase (rxn01706_c0), EC 2.7.1.48
   dUTP + Cytidine ⇌ dUDP + CMP + H+  (cytosol)
   Genes: BCG53265.1 or BCG55225.1

16. ATP:dUMP phosphotransferase (rxn01517_c0), EC 2.7.4.4, 2.7.4.9
   ATP + H+ + dUMP ⇌ ADP + dUDP  (cytosol)
   Genes: BCG53185.1 or BCG54856.1

17. dGTP:cytidine 5'-phosphotransferase (rxn01510_c0), EC 2.7.1.48
   dGTP + Cytidine ⇌ CMP + H+ + dGDP  (cytosol)
   Genes: BCG53265.1 or BCG55225.1

18. ATP:dTMP phosphotransferase (rxn01513_c0), EC 2.7.4.12, 2.7.4.13, 2.7.4.9
   ATP + H+ + dTMP ⇌ ADP + dTDP  (cytosol)
   Genes: BCG53185.1 or BCG54856.1

19. ATP:dTDP phosphotransferase (rxn01512_c0), EC 2.7.4.6
   ATP + dTDP → ADP + TTP  (cytosol)

20. dTTP:cytidine 5'-phosphotransferase (rxn01515_c0), EC 2.7.1.48
   TTP + Cytidine → CMP + H+ + dTDP  (cytosol)
   Genes: BCG53265.1 or BCG55225.1

21. UTP:uridine 5'-phosphotransferase (rxn00712_c0), EC 2.7.1.48
   UTP + Uridine → UDP + H+ + UMP  (cytosol)
   Genes: BCG53265.1 or BCG55225.1

22. GTP:uridine 5'-phosphotransferase (rxn00713_c0), EC 2.7.1.48
   GTP + Uridine → GDP + H+ + UMP  (cytosol)
   Genes: BCG55225.1

23. ATP:uridine 5'-phosphotransferase (rxn00709_c0), EC 2.7.1.48
   ATP + Uridine → ADP + H+ + UMP  (cytosol)
   Genes: BCG55225.1

24. dATP:cytidine 5'-phosphotransferase (rxn01128_c0), EC 2.7.1.48
   dATP + Cytidine ⇌ CMP + H+ + dADP  (cytosol)
   Genes: BCG53265.1 or BCG55225.1

25. NADPH:oxidized-thioredoxin oxidoreductase (rxn05289_c0), EC 1.6.4.5, 1.8.1.9
   NADPH + H+ + trdox ⇌ NADP + trdrd  (cytosol)
   Genes: BCG54092.1

26. 2'-Deoxyuridine 5'-triphosphate:oxydized-thioredoxin 2'-oxidoreductase (rxn05236_c0), EC 1.17.4.2
   UTP + trdrd → H2O + dUTP + trdox  (cytosol)
   Genes: BCG53912.1

27. dUTP nucleotidohydrolase (rxn01519_c0), EC 3.6.1.19, 3.6.1.23
   H2O + dUTP → PPi + 2 H+ + dUMP  (cytosol)
   Genes: BCG53923.1

28. 2'-Deoxyuridine 5'-monophosphate phosphohydrolase (rxn01521_c0), EC 3.1.3.5
   H2O + dUMP → Phosphate + Deoxyuridine  (cytosol)
   Genes: BCG54193.1 or BCG54193.1 or BCG54203.1 or BCG54739.1

29. deoxyuridine:orthophosphate 2-deoxy-D-ribosyltransferase (rxn01799_c0), EC 2.4.2.1, 2.4.2.23, 2.4.2.3
   Phosphate + Deoxyuridine ⇌ Uracil + deoxyribose-1-phosphate  (cytosol)
   Genes: BCG53058.1 or BCG53864.1

30. UMP:diphosphate phospho-alpha-D-ribosyltransferase (rxn00711_c0), EC 2.4.2.9
   Uracil + PRPP → PPi + H+ + UMP  (cytosol)
   Genes: BCG54133.1

31. 5,10-Methylenetetrahydrofolate:dUMP C-methyltransferase (rxn01520_c0), EC 2.1.1.45
   5-10-Methylenetetrahydrofolate + dUMP → dTMP + Dihydrofolate  (cytosol)
   Genes: BCG53488.1

32. Thymidylate 5'-phosphohydrolase (rxn01145_c0), EC 3.1.3.35, 3.1.3.5
   dTMP + H2O → Phosphate + Thymidine  (cytosol)
   Genes: BCG54193.1 or BCG54739.1 or BCG54203.1

33. CTP diphosphohydrolase (diphosphate-forming) (rxn00367_c0), EC 3.6.1.-, 3.6.1.65, 3.6.1.8
   H2O + CTP → PPi + CMP + 2 H+  (cytosol)
   Genes: BCG55298.1

34. 2'-Deoxycytidine 5'-monophosphate phosphohydrolase (rxn01218_c0), EC 3.1.3.-, 3.1.3.5
   H2O + dCMP → Deoxycytidine + Phosphate  (cytosol)
   Genes: BCG54193.1 or BCG54203.1 or BCG54739.1

35. Deoxycytidine aminohydrolase (rxn01800_c0), EC 3.5.4.14, 3.5.4.5
   H2O + H+ + Deoxycytidine → NH3 + Deoxyuridine  (cytosol)
   Genes: BCG53026.1

36. dCMP aminohydrolase (rxn01217_c0), EC 3.5.4.12
   H2O + H+ + dCMP → dUMP + NH3  (cytosol)
   Genes: BCG54081.1

37. Orotidine-5'-phosphate:diphosphate phospho-alpha-D-ribosyl-transferase (rxn01362_c0), EC 2.4.2.10
   PRPP + Orotate → PPi + H+ + Orotidylic acid  (cytosol)
   Genes: BCG53729.1

38. orotidine-5'-phosphate carboxy-lyase (UMP-forming) (rxn00710_c0), EC 4.1.1.23
   Orotidylic acid + H+ → UMP + CO2  (cytosol)
   Genes: BCG54949.1

39. (S)-Dihydroorotate amidohydrolase (rxn01465_c0), EC 3.5.2.3
   H2O + S-Dihydroorotate ⇌ N-Carbamoyl-L-aspartate + H+  (cytosol)
   Genes: BCG53248.1

40. Cytidine-5'-monophosphate phosphohydrolase (rxn00363_c0), EC 3.1.3.5, 3.1.3.91
   H2O + CMP → Phosphate + Cytidine  (cytosol)
   Genes: BCG54193.1 or BCG54203.1 or BCG54739.1

41. GTP:cytidine 5'-phosphotransferase (rxn00369_c0), EC 2.7.1.-, 2.7.1.48
   GTP + Cytidine → GDP + CMP + H+  (cytosol)
   Genes: BCG55225.1

42. ATP:cytidine 5'-phosphotransferase (rxn00365_c0), EC 2.7.1.-, 2.7.1.213, 2.7.1.48
   ATP + Cytidine → ADP + CMP + H+  (cytosol)
   Genes: BCG55225.1

43. UTP:cytidine 5'-phosphotransferase (rxn00368_c0), EC 2.7.1.48
   UTP + Cytidine → UDP + CMP + H+  (cytosol)
   Genes: BCG55225.1

44. Cytidine aminohydrolase (rxn01368_c0), EC 3.5.4.5
   H2O + H+ + Cytidine → NH3 + Uridine  (cytosol)
   Genes: BCG53026.1

45. hydrogen-carbonate:L-glutamine amido-ligase (ADP-forming, carbamate-phosphorylating) (rxn00414_c0), EC 6.3.5.5
   H2O + 2 ATP + L-Glutamine + H2CO3 → 2 ADP + Phosphate + L-Glutamate + 2 H+ + Carbamoylphosphate  (cytosol)
   Genes: (BCG55265.1 or BCG53296.1) and BCG53295.1

46. Carbamoyl-phosphate:L-aspartate carbamoyltransferase (rxn01018_c0), EC 2.1.3.2
   L-Aspartate + Carbamoylphosphate → Phosphate + H+ + N-Carbamoyl-L-aspartate  (cytosol)
   Genes: BCG55347.1 or BCG55346.1

47. ATP:UDP phosphotransferase (rxn00117_c0), EC 2.7.4.6
   ATP + UDP → ADP + UTP  (cytosol)

48. Uridine triphosphate pyrophosphohydrolase (rxn00463_c0), EC 3.6.1.19, 3.6.1.8
   H2O + UTP → PPi + 2 H+ + UMP  (cytosol)
   Genes: BCG55298.1

49. UTP:L-glutamine amido-ligase (ADP-forming) (rxn00412_c0), EC 6.3.4.2
   H2O + ATP + L-Glutamine + UTP → ADP + Phosphate + L-Glutamate + CTP + 2 H+  (cytosol)
   Genes: BCG55136.1

50. UTP:ammonia ligase(ADP-forming) (rxn00410_c0), EC 6.3.4.2
   ATP + NH3 + UTP → ADP + Phosphate + CTP + 2 H+  (cytosol)
   Genes: BCG55136.1

Genes: BCG54142.1, BCG53265.1, BCG55225.1, BCG54193.1, BCG54203.1, BCG54739.1, BCG53912.1, BCG54949.1, BCG54081.1, BCG53729.1, BCG53248.1, BCG55298.1, BCG54133.1, BCG55136.1, BCG55347.1, BCG55346.1, BCG55265.1, BCG53296.1, BCG53295.1, BCG53185.1, BCG54856.1, BCG53026.1, BCG54128.1, BCG53058.1, BCG53864.1, BCG53923.1, BCG54092.1, BCG53488.1